Cardiolipin Biosynthesis CL(10:0/14:0/i-15:0/i-20:0) (SMP0177702, PW179394)

Organism: Homo sapiens
Category: Metabolic

Summary:
Cardiolipin (CL) is an important component of the inner mitochondrial membrane where it constitutes about 20% of the total lipid composition. It is essential for the optimal function of numerous enzymes that are involved in mitochondrial energy metabolism (Wikipedia). Cardiolipin biosynthesis occurs mainly in the mitochondria, but there also exists an alternative synthesis route for CDP-diacylglycerol that takes place in the endoplasmic reticulum. This second route may supplement this pathway. All membrane-localized enzymes are coloured dark green in the image. First, dihydroxyacetone phosphate (or glycerone phosphate) from glycolysis is used by the cytosolic enzyme glycerol-3-phosphate dehydrogenase [NAD(+)] to synthesize sn-glycerol 3-phosphate. Second, the mitochondrial outer membrane enzyme glycerol-3-phosphate acyltransferase esterifies an acyl-group to the sn-1 position of sn-glycerol 3-phosphate to form 1-acyl-sn-glycerol 3-phosphate (lysophosphatidic acid or LPA). Third, the enzyme 1-acyl-sn-glycerol-3-phosphate acyltransferase converts LPA into phosphatidic acid (PA or 1,2-diacyl-sn-glycerol 3-phosphate) by esterifying an acyl-group to the sn-2 position of the glycerol backbone. PA is then transferred to the inner mitochondrial membrane to continue cardiolipin synthesis. Fourth, magnesium-dependent phosphatidate cytidylyltransferase catalyzes the conversion of PA into CDP-diacylglycerol. Fifth, CDP-diacylglycerol--glycerol-3-phosphate 3-phosphatidyltransferase synthesizes phosphatidylglycerophosphate (PGP). Sixth, phosphatidylglycerophosphatase and protein-tyrosine phosphatase dephosphorylates PGP to form phosphatidylglycerol (PG). Last, cardiolipin synthase catalyzes the synthesis of cardiolipin by transferring a phosphatidyl group from a second CDP-diacylglycerol to PG. It requires a divalent metal cation cofactor.

Reactions among these elements:
1. Dihydroxyacetone phosphate + NADH => Glycerol 3-phosphate + NAD; catalyst: Glycerol-3-phosphate dehydrogenase [NAD(+)], cytoplasmic (GPD1)
2. Decanoyl-CoA + Glycerol 3-phosphate => Coenzyme A + LysoPA(10:0/0:0); catalyst: Glycerol-3-phosphate acyltransferase (GPAM), glycerol-3-phosphate acyltransferase
3. LysoPA(10:0/0:0) + Tetradecanoyl-CoA  => Coenzyme A + PA(10:0/14:0); catalyst: 1-Acyl-sn-glycerol-3-phosphate acyltransferase epsilon

Proteins:
Glycerol-3-phosphate dehydrogenase [NAD(+)], cytoplasmic (GPD1, P21695); 1-Acyl-sn-glycerol-3-phosphate acyltransferase epsilon (AGPAT5, Q9NUQ2); Phosphatidate cytidylyltransferase 2 (CDS2, O95674); CDP-diacylglycerol--glycerol-3-phosphate 3-phosphatidyltransferase, mitochondrial (PGS1, Q32NB8); Phosphatidylglycerophosphatase and protein-tyrosine phosphatase 1 (PTPMT1, Q8WUK0); Cardiolipin synthase (CRLS1, Q9UJA2); Glycerol-3-phosphate acyltransferase

Genes in the diagram:
GPAM

Metabolites:
CDP-DG(10:0/14:0); CDP-DG(i-15:0/i-20:0); Coenzyme A; Cytidine monophosphate; Cytidine triphosphate; Decanoyl-CoA; Dihydroxyacetone phosphate; Glycerol 3-phosphate; Hydrogen Ion; LysoPA(10:0/0:0); NAD; NADH; PA(10:0/14:0); PG(16:0/16:0); PGP(10:0/14:0); Phosphate; Pyrophosphate; Tetradecanoyl-CoA ; Water

References:
PMID 16678169, PMID 21173190, PMID 22409430, PMID 16460752, PMID 24549054, PMID 7772607, PMID 14702039, PMID 17974005